One subsystem of Lactobacillus plantarum strain JBE245 (Tjmoutinho/Lactobacillus), a genome-scale metabolic model of Lactiplantibacillus plantarum: 7 reactions and 5 genes.
The model file names no subsystems; reactions are grouped by the subsystem or pathway that their identifiers have in BiGG, VMH, KEGG or MetaCyc, so a group may be only a fragment of its pathway.

1. UDP-N-acetylmuramoyl-L-alanyl-D-glutamate:L-lysine gamma-ligase (ADP-forming), EC 6.3.2.7
   ATP + L-Lysine + UDP-N-acetylmuramoyl-L-alanyl-D-glutamate <-> ADP + Phosphate + H+ + UDP-N-acetylmuramoyl-L-alanyl-D-glutamyl-L-lysine  (cytosol)
   Genes: 1590_._192_._peg_._1421

2. Undecaprenyl-diphosphate phosphohydrolase, EC 3.6.1.27
   H2O + Bactoprenyl diphosphate -> Phosphate + 2 H+ + Undecaprenylphosphate  (cytosol)
   Genes: 1590_._192_._peg_._2925

3. UDPMurAc(oyl-L-Ala-D-gamma-Glu-L-Lys-D-Ala-D-Ala):undecaprenyl-phosphate phospho-N-acetylmuramoyl-pentapeptide-transferase, EC 2.7.8.13
   Undecaprenylphosphate + UDPMurAc(oyl-L-Ala-D-gamma-Glu-L-Lys-D-Ala-D-Ala) <-> UMP + MurAc(oyl-L-Ala-D-gamma-Glu-L-Lys-D-Ala-D-Ala)-diphospho- undecaprenol  (cytosol)
   Genes: 1590_._192_._peg_._1973

4. UDP-N-acetylmuramoyl-L-alanyl-gamma-D-glutamyl-meso-2,6-diaminopimeloyl-D-alanyl-D-alanine:undecaprenyl-phosphate phospho-N-acetylmuramoyl-pentapeptide-transferase, EC 2.7.8.13
   Undecaprenylphosphate + UDP-N-acetylmuramoyl-L-alanyl-D-glutamyl-6-carboxy-L-lysyl-D-alanyl- D-alanine <-> UMP + Undecaprenyl-diphospho-N-acetylmuramoyl-L-alanyl-D-glutamyl-meso-2-6-diaminopimeloyl-D-alanyl-D-alanine  (cytosol)
   Genes: 1590_._192_._peg_._1973

5. UDP-N-acetyl-D-glucosamine:undecaprenyl-diphospho-N-acetylmuramoyl-L-alanyl-gamma-D-glutamyl-meso-2,6-diaminopimeloyl-D-alanyl-D-alanine 4-beta-N-acetylglucosaminlytransferase, EC 2.4.1.227
   UDP-N-acetylglucosamine + Undecaprenyl-diphospho-N-acetylmuramoyl-L-alanyl-D-glutamyl-meso-2-6-diaminopimeloyl-D-alanyl-D-alanine <-> UDP + Undecaprenyl-diphospho-N-acetylmuramoyl--N-acetylglucosamine-L-ala-D-glu-meso-2-6-diaminopimeloyl-D-ala-D-ala  (cytosol)
   Genes: 1590_._192_._peg_._1971

6. UDP-N-acetyl-D-glucosamine:N-acetyl-alpha-D-muramyl(oyl-L-Ala-gamma-D-Glu-L-Lys-D-Ala-D-Ala)-diphosphoundecaprenol 4-beta-N-acetylglucosaminlytransferase, EC 2.4.1.227
   UDP-N-acetylglucosamine + MurAc(oyl-L-Ala-D-gamma-Glu-L-Lys-D-Ala-D-Ala)-diphospho- undecaprenol <-> UDP + Undecaprenyl-diphospho-N-acetylmuramoyl-(N-acetylglucosamine)-L-alanyl-gamma-D-glutamyl-L-lysyl-D-alanyl-D-alanine  (cytosol)
   Genes: 1590_._192_._peg_._1971

7. Undecaprenyl-diphospho-N-acetylmuramoyl-(N-acetylglucosamine)-L-alanyl-gamma-D-glutamyl-L-lysyl-D-alanyl-D-alanine:ammonia ligase (ADP-forming), EC 6.3.5.-
   ATP + NH3 + Undecaprenyl-diphospho-N-acetylmuramoyl-(N-acetylglucosamine)-L-alanyl-gamma-D-glutamyl-L-lysyl-D-alanyl-D-alanine -> ADP + Phosphate + H+ + Undecaprenyl-diphospho-N-acetylmuramoyl-(N-acetylglucosamine)-L-alanyl-D-isoglutaminyl-L-lysyl-D-alanyl-D-alanine  (cytosol)
   Genes: 1590_._192_._peg_._1431

Genes: 1590_._192_._peg_._1971, 1590_._192_._peg_._1973, 1590_._192_._peg_._1421, 1590_._192_._peg_._1431, 1590_._192_._peg_._2925

Subsystem: Peptidoglycan biosynthesis